Reactions with no subsystem in Helicobacter pylori 83
Subsystem of Path2Models BMID000000142628, a genome-scale metabolic model of Helicobacter pylori 83. It holds 12 reactions and 21 genes.

- AH2 + fumarate(2-) <=> succinate(2-) + an oxidized electron acceptor in the intracellular. succinate:acceptor oxidoreductase (EC 1.3.99.1), encoded by HMPREF0462_0244 or HMPREF0462_0245 or HMPREF0462_0246.
- H(+) + thioredoxin + trioxidosulfanidosulfate(1-) + O-acetyl-L-serine zwitterion <=> thioredoxin disulfide + acetate + L-cysteine zwitterion + HSO(3)(-) in the intracellular. O3-acetyl-L-serine:thiosulfate 2-amino-2-carboxyethyltransferase (reducing, L-cysteine-forming) (EC 2.5.1.47, 2.5.1.49, 4.2.99.8), encoded by HMPREF0462_0162.
- citrate <=> acetate + oxaloacetate in the intracellular. citrate oxaloacetate-lyase (forming acetate from the pro-S carboxymethyl group of citrate) (EC 4.1.3.6), encoded by HMPREF0462_1376.
- 2 H2O + formaldehyde <=> methanol + hydrogen peroxide in the intracellular. methanol:hydrogen-peroxide oxidoreductase (EC 1.11.1.21, 1.11.1.6, 1.11.1.7), encoded by HMPREF0462_0524 or HMPREF0462_0533.
- H2O + cystathionine <=> homocysteine zwitterion + NH4(+) + pyruvate in the intracellular. Cystathionine L-homocysteine-lyase (deaminating) (EC 4.4.1.8), encoded by HMPREF0462_0161.
- CoA + pyruvate + NAD(+) <=> NADH(2-) + CO(2) + acetyl-CoA(4-) in the intracellular. pyruvate:NAD+ 2-oxidoreductase (CoA-acetylating) (EC 1.2.1.-, 1.2.1.51, 1.2.4.1, 1.8.1.4, 2.3.1.12), encoded by HMPREF0462_1121 or HMPREF0462_1122 or HMPREF0462_1123 or HMPREF0462_1124.
- acetyl-CoA(4-) + Carboxybiotin-carboxyl-carrier protein <=> malonyl-CoA(5-) + Holo-[carboxylase] in the intracellular. Acetyl-CoA:carbon-dioxide ligase (ADP-forming) (EC 6.4.1.2), encoded by HMPREF0462_0858 or HMPREF0462_1004 or HMPREF0462_1097 or HMPREF0462_1098.
- ATP + bicarbonate + Holo-[carboxylase] <=> Carboxybiotin-carboxyl-carrier protein + ADP + phosphate in the intracellular. biotin-carboxyl-carrier-protein:carbon-dioxide ligase (ADP-forming) (EC 6.3.4.14), encoded by HMPREF0462_1098 or HMPREF0462_0858 or HMPREF0462_1004 or HMPREF0462_1097.
- CoA + 2-oxoglutarate + NAD(+) <=> NADH(2-) + CO(2) + succinyl-CoA(5-) in the intracellular. 2-Oxoglutarate dehydrogenase complex (EC 1.2.1.52, 1.2.4.2, 1.8.1.4, 2.3.1.61), encoded by HMPREF0462_0823 or HMPREF0462_0824 or HMPREF0462_0825 or HMPREF0462_0826.
- 2 H(+) + 2-oxoglutarate + Enzyme N6-(lipoyl)lysine <=> CO(2) + [Dihydrolipoyllysine-residue succinyltransferase] S-succinyldihydrolipoyllysine in the intracellular. 2-oxoglutarate:[dihydrolipoyllysine-residue succinyltransferase]-lipoyllysine 2-oxidoreductase (decarboxylating, acceptor-succinylating) (EC 1.2.4.2), encoded by HMPREF0462_0823 or HMPREF0462_0824 or HMPREF0462_0825 or HMPREF0462_0826.
- isocitrate(3-) <=> citrate in the intracellular. citrate hydroxymutase (EC 4.2.1.3), encoded by HMPREF0462_0628.
- glycine + L-tyrosine zwitterion + L-aspartate(1-) + L-lysinium(1+) + L-threonine zwitterion + L-isoleucine zwitterion + L-leucine zwitterion + L-valine zwitterion + L-argininium(1+) + L-asparagine zwitterion + glutamate(1-) + L-glutamine zwitterion + L-proline + L-histidine zwitterion + L-alanine zwitterion + L-serine + L-cysteine zwitterion + L-methionine zwitterion + L-phenylalanine + L-tryptophan zwitterion + AMP + GMP(3-) + CMP + UMP(2-) + dAMP + dGMP(2-) + dCMP(2-) + dTMP + glycogen + ATP => ADP + phosphate + biomass in the biomass. BIOMASS_REACTION, no gene assigned.

Genes: HMPREF0462_0244, HMPREF0462_0245, HMPREF0462_0246, HMPREF0462_1098, HMPREF0462_0858, HMPREF0462_1004, HMPREF0462_1097, HMPREF0462_0162, HMPREF0462_0524, HMPREF0462_0533, HMPREF0462_0161, HMPREF0462_0628, HMPREF0462_1121, HMPREF0462_1122, HMPREF0462_1123, HMPREF0462_1124, HMPREF0462_0823, HMPREF0462_0824, HMPREF0462_0825, HMPREF0462_0826, HMPREF0462_1376